A KEGG organism pathway
Organism: Wujia chipingensis (Prokaryotes > Bacteria > Clostridia > Wujia)
The steps and any description are KEGG's general ones. This genome's genes are matched to them by orthology.

Reactions
* 4-Hydroxy-2-oxopentanoate => Pyruvate + Acetaldehyde. Acetaldehyde + Pyruvate <=> 4-Hydroxy-2-oxopentanoate (R00750, EC 4.1.3.39). Catalysed by 4-hydroxy 2-oxovalerate aldolase: H9Q76_01100, H9Q76_07000.
* 2-Carboxy-2,5-dihydro-5-oxofuran-2-acetate => 2-Oxo-2,3-dihydrofuran-5-acetate. 2-Carboxy-2,5-dihydro-5-oxofuran-2-acetate <=> 2-Oxo-2,3-dihydrofuran-5-acetate + CO2 (R03470, EC 4.1.1.44). Catalysed by 4-carboxymuconolactone decarboxylase: H9Q76_09940.

Name of this pathway: Degradation of aromatic compounds - Wujia chipingensis
KEGG pathway wcp01220
Class: Pathway map
